# Cardiolipin Biosynthesis CL(18:1(9Z)/14:0/20:3(11Z,14Z,17Z)/18:1(9Z)) (SMP0291401)

Organism: Mus musculus
Category: Metabolite Pathway / Metabolic

## Summary
Cardiolipin (CL) is an important component of the inner mitochondrial membrane where it constitutes about 20% of the total lipid composition. It is essential for the optimal function of numerous enzymes that are involved in mitochondrial energy metabolism (Wikipedia). Cardiolipin biosynthesis occurs mainly in the mitochondria, but there also exists an alternative synthesis route for CDP-diacylglycerol that takes place in the endoplasmic reticulum. This second route may supplement this pathway. All membrane-localized enzymes are coloured dark green in the image. First, dihydroxyacetone phosphate (or glycerone phosphate) from glycolysis is used by the cytosolic enzyme glycerol-3-phosphate dehydrogenase [NAD(+)] to synthesize sn-glycerol 3-phosphate. Second, the mitochondrial outer membrane enzyme glycerol-3-phosphate acyltransferase esterifies an acyl-group to the sn-1 position of sn-glycerol 3-phosphate to form 1-acyl-sn-glycerol 3-phosphate (lysophosphatidic acid or LPA). Third, the enzyme 1-acyl-sn-glycerol-3-phosphate acyltransferase converts LPA into phosphatidic acid (PA or 1,2-diacyl-sn-glycerol 3-phosphate) by esterifying an acyl-group to the sn-2 position of the glycerol backbone. PA is then transferred to the inner mitochondrial membrane to continue cardiolipin synthesis. Fourth, magnesium-dependent phosphatidate cytidylyltransferase catalyzes the conversion of PA into CDP-diacylglycerol. Fifth, CDP-diacylglycerol--glycerol-3-phosphate 3-phosphatidyltransferase synthesizes phosphatidylglycerophosphate (PGP). Sixth, phosphatidylglycerophosphatase and protein-tyrosine phosphatase dephosphorylates PGP to form phosphatidylglycerol (PG). Last, cardiolipin synthase catalyzes the synthesis of cardiolipin by transferring a phosphatidyl group from a second CDP-diacylglycerol to PG. It requires a divalent metal cation cofactor.

## Proteins
Glycerol-3-phosphate dehydrogenase [NAD(+)], cytoplasmic (Gpd1, P13707); Glycerol-3-phosphate dehydrogenase [NAD(+)], cytoplasmic (Gpd1, Q5DTS5); 1-Acyl-sn-glycerol-3-phosphate acyltransferase epsilon (Agpat5, Q9D1E8); 1-acyl-sn-glycerol-3-phosphate acyltransferase epsilon (Agpat5, Q8CGN6); Phosphatidate cytidylyltransferase 2 (Cds2, Q99L43); Phosphatidate cytidylyltransferase 2 (Cds2, Q6NSU1); CDP-diacylglycerol--glycerol-3-phosphate 3-phosphatidyltransferase, mitochondrial (Pgs1, Q8BHF7); CDP-diacylglycerol--glycerol-3-phosphate 3-phosphatidyltransferase, mitochondrial (Pgs1, Q8R4R7); Phosphatidylglycerophosphatase and protein-tyrosine phosphatase 1 (Ptpmt1, Q66GT5); Phosphatidylglycerophosphatase and protein-tyrosine phosphatase 1 (Ptpmt1, Q9D622); Glycerol-3-phosphate acyltransferase; Cardiolipin synthase

## Genes in the diagram
Gpam, Crls1

## Metabolites
CDP-DG(18:1(9Z)/14:0); Coenzyme A; Cytidine monophosphate; Cytidine triphosphate; Dihydroxyacetone phosphate; Glycerol 3-phosphate; Hydrogen Ion; LysoPA(18:1(9Z)/0:0); NAD; NADH; Oleoyl-CoA; PA(18:1(9Z)/14:0); PG(16:0/16:0); PGP(18:1(9Z)/14:0); Phosphate; Pyrophosphate; Tetradecanoyl-CoA ; Water

## Reactions among these elements
1. Dihydroxyacetone phosphate + NADH => Glycerol 3-phosphate + NAD; catalysed by Glycerol-3-phosphate dehydrogenase [NAD(+)], cytoplasmic (Gpd1)
2. Oleoyl-CoA + Glycerol 3-phosphate => Coenzyme A + LysoPA(18:1(9Z)/0:0); catalysed by Glycerol-3-phosphate acyltransferase (Gpam), glycerol-3-phosphate acyltransferase

## References
PMID 3027100, PMID 3755721, PMID 3015943, PMID 1721057, PMID 16682971, PMID 16141072